One subsystem of Prevotella_pallens_ATCC_700821 (opencobra/cobratoolbox), a genome-scale metabolic model of Prevotella pallens ATCC 700821: 10 reactions and 6 genes.

1. Cobinamide adenyltransferase, EC 2.5.1.17
   ATP + Cobinamide + proton ⇌ Adenosyl cobinamide + triphosphate(5-)  (cytosol)
   Genes: g.28900.CDS.1202 or g.28900.CDS.2248

2. Adenosyl cobinamide kinase, EC 2.7.1.156
   Adenosyl cobinamide + ATP → Adenosyl cobinamide phosphate + ADP + proton  (cytosol)
   Genes: unknown gene

3. Adenosyl cobinamide phosphate guanyltransferase, EC 2.7.7.62
   Adenosyl cobinamide phosphate + GTP + proton → Adenosine-GDP-cobinamide + Diphosphate  (cytosol)
   Genes: unknown gene

4. Adenosylcobalamin 5-phosphate synthase, EC 2.7.8.26
   Adenosine-GDP-cobinamide + N1-(alpha-D-ribosyl)-5,6-dimethylbenzimidazole → Adenosylcobalamin + GMP + proton  (cytosol)
   Genes: unknown gene

5. precorrin-8X methylmutase, EC 5.4.99.60
   cobalt-precorrin 8 ⇌ Cobyrinate  (cytosol)
   Genes: g.28900.CDS.969

6. Oxygen Independent coproporphyrinogen-III oxidase, EC 1.3.98.3, 1.3.99.22
   2 S-Adenosyl-L-methionine + Coproporphyrinogen III → 2 carbon dioxide + 2 5-Deoxyadenosine + 2 L-methionine + Protoporphyrinogen IX  (cytosol)
   Genes: g.28900.CDS.392

7. cob(II)yrinic acid a,c-diamide reductase
   2 Cob(II)yrinate a,c diamide + Nicotinamide adenine dinucleotide - reduced → 2 Cob(I)yrinate a,c diamide + proton + Nicotinamide adenine dinucleotide  (cytosol)
   Genes: 997353.4.peg.1843 or 997353.4.peg.2010

8. cob(I)yrinic acid a,c-diamide adenosyltransferase, EC 2.5.1.17
   ATP + Cob(I)yrinate a,c diamide + proton → Adenosyl cobyrinate diamide + triphosphate(5-)  (cytosol)
   Genes: 997353.4.peg.1843 or 997353.4.peg.2010

9. precorrin-8X methylmutase, EC 5.4.99.61
   proton + Precorrin 8 → Hydrogenobyrinate  (cytosol)
   Genes: g.28900.CDS.969

10. alpha-ribazole 5-phosphate phosphatase, EC 3.1.3.73
   N1-(5-Phospho-alpha-D-ribosyl)-5,6-dimethylbenzimidazole + Water → hydrogenphosphate + N1-(alpha-D-ribosyl)-5,6-dimethylbenzimidazole  (cytosol)
   Genes: unknown gene

Subsystem: Vitamin B12 metabolism